Unified Creole Potato Metabolic Model (oquinterol/GEMs-Phureja-Creole): Glycine, serine and threonine metabolism
Organism: an organism or community that the file does not name
24 reactions and 60 genes.
The model file names no subsystems; reactions are grouped by the subsystem or pathway that their identifiers have in BiGG, VMH, KEGG or MetaCyc, so a group may be only a fragment of its pathway.

1. Glycine:2-oxoglutarate aminotransferase, EC 2.6.1.4, 2.6.1.44
   2-Oxoglutarate + Glycine <-> L-Glutamate + Glyoxalate  (d0)
   Genes: g1246.t1 or g172272.t1 or g188085.t1 or g462.t1 or g63913.t1 or g64977.t1 or g71135.t1

2. 3-Phosphoserine:2-oxoglutarate aminotransferase, EC 2.6.1.52
   2-Oxoglutarate + phosphoserine <-> L-Glutamate + 3-Phosphonooxypyruvate  (d0)
   Genes: g33033.t1

3. 3-Phospho-D-glycerate:NAD+ 2-oxidoreductase, EC 1.1.1.95
   NAD + 3-Phosphoglycerate <-> NADH + H+ + 3-Phosphonooxypyruvate  (d0)
   Genes: g170401.t1 or g28291.t1 or g30063.t1 or g46541.t1 or g47870.t1 or g62366.t1

4. Glycine:2-oxoglutarate aminotransferase, EC 2.6.1.4, 2.6.1.44
   2-Oxoglutarate + Glycine <-> L-Glutamate + Glyoxalate  (m0)
   Genes: g1246.t1 or g172272.t1 or g188085.t1 or g462.t1 or g63913.t1 or g64977.t1 or g71135.t1

5. ATP:L-aspartate 4-phosphotransferase, EC 2.7.2.4
   ATP + L-Aspartate <-> ADP + 4-Phospho-L-aspartate  (d0)
   Genes: g100466.t1 or g116426.t1 or g183507.t1 or g183510.t1 or g39.t1 or g47327.t1 or g833.t1 or g99317.t1

6. L-Aspartate-4-semialdehyde:NADP+ oxidoreductase (phosphorylating), EC 1.2.1.11
   NADP + Phosphate + L-Aspartate4-semialdehyde <-> NADPH + H+ + 4-Phospho-L-aspartate  (d0)
   Genes: g40.t1 or g834.t1

7. L-O-Phosphoserine phosphohydrolase, EC 3.1.3.3
   H2O + phosphoserine <-> Phosphate + L-Serine  (d0)
   Genes: g101775.t1 or g101776.t1

8. 5,10-Methylenetetrahydrofolate:glycine hydroxymethyltransferase, EC 2.1.2.1
   H2O + Glycine + 5-10-Methylenetetrahydrofolate <-> L-Serine + Tetrahydrofolate  (d0)
   Genes: g119316.t1 or g133927.t1 or g134366.t1 or g134367.t1 or g135942.t1 or g136375.t1 or g136376.t1 or g188248.t1 or g188488.t1 or g189351.t1 or g23554.t1 or g33483.t1 or g47722.t1 or g47723.t1 or g56101.t1 or g66678.t1 or g68330.t1 or g86570.t1

9. L-Threonine acetaldehyde-lyase, EC 4.1.2.5
   L-Threonine <-> Glycine + Acetaldehyde  (cytosol)

10. 5,10-Methylenetetrahydrofolate:glycine hydroxymethyltransferase, EC 2.1.2.1
   H2O + Glycine + 5-10-Methylenetetrahydrofolate <-> L-Serine + Tetrahydrofolate  (cytosol)
   Genes: g119316.t1 or g133927.t1 or g134366.t1 or g134367.t1 or g135942.t1 or g136375.t1 or g136376.t1 or g188248.t1 or g188488.t1 or g189351.t1 or g23554.t1 or g33483.t1 or g47722.t1 or g47723.t1 or g56101.t1 or g66678.t1 or g68330.t1 or g86570.t1

11. L-2-Amino-3-hydroxypropionic acid racemase, EC 5.1.1.10, 5.1.1.18
   L-Serine <-> D-Serine  (cytosol)
   Genes: g120475.t1 or g120476.t1 or g121292.t1 or g121293.t1 or g121555.t1

12. D-serine ammonia-lyase, EC 4.3.1.18
   D-Serine <-> NH3 + Pyruvate  (cytosol)

13. 5,10-Methylenetetrahydrofolate:glycine hydroxymethyltransferase, EC 2.1.2.1
   H2O + Glycine + 5-10-Methylenetetrahydrofolate <-> L-Serine + Tetrahydrofolate  (m0)
   Genes: g119316.t1 or g133927.t1 or g134366.t1 or g134367.t1 or g135942.t1 or g136375.t1 or g136376.t1 or g188248.t1 or g188488.t1 or g189351.t1 or g23554.t1 or g33483.t1 or g47722.t1 or g47723.t1 or g56101.t1 or g66678.t1 or g68330.t1 or g86570.t1

14. D-Glycerate:NADP+ 2-oxidoreductase, EC 1.1.1.26, 1.1.1.29, 1.1.1.81
   NAD + Glycerate <-> NADH + H+ + Hydroxypyruvate  (d0)

15. D-Glycerate:NADP+ 2-oxidoreductase, EC 1.1.1.26, 1.1.1.29, 1.1.1.81
   NAD + Glycerate <-> NADH + H+ + Hydroxypyruvate  (compartment x0)

16. L-Serine:glyoxylate aminotransferase, EC 2.6.1.45
   Glyoxalate + L-Serine <-> Glycine + Hydroxypyruvate  (compartment x0)
   Genes: g188085.t1

17. Glycine:2-oxoglutarate aminotransferase, EC 2.6.1.4, 2.6.1.44
   2-Oxoglutarate + Glycine <-> L-Glutamate + Glyoxalate  (compartment x0)
   Genes: g1246.t1 or g172272.t1 or g188085.t1 or g462.t1 or g63913.t1 or g64977.t1 or g71135.t1

18. ATP:(R)-glycerate 3-phosphotransferase, EC 2.7.1.31
   ATP + Glycerate <-> ADP + H+ + 3-Phosphoglycerate  (d0)
   Genes: g47587.t1

19. L-Homoserine:NAD+ oxidoreductase, EC 1.1.1.3
   NAD + L-Homoserine <-> NADH + H+ + L-Aspartate4-semialdehyde  (d0)
   Genes: g100466.t1 or g183507.t1 or g183510.t1 or g99317.t1

20. L-Homoserine:NADP+ oxidoreductase, EC 1.1.1.3
   NADP + L-Homoserine <-> NADPH + H+ + L-Aspartate4-semialdehyde  (d0)
   Genes: g100466.t1 or g183507.t1 or g183510.t1 or g99317.t1

21. L-Aspartate-4-semialdehyde:NADP+ oxidoreductase (phosphorylating), EC 1.2.1.11
   NADP + Phosphate + L-Aspartate4-semialdehyde <-> NADPH + H+ + 4-Phospho-L-aspartate  (cytosol)
   Genes: g40.t1 or g834.t1

22. ATP:L-homoserine O-phosphotransferase, EC 2.7.1.39
   ATP + L-Homoserine <-> ADP + H+ + O-Phospho-L-homoserine  (d0)
   Genes: g48747.t1

23. O-Phospho-L-homoserine phospho-lyase (adding water), EC 4.2.3.1, 4.2.99.2
   H2O + O-Phospho-L-homoserine <-> Phosphate + L-Threonine  (d0)
   Genes: g100632.t1 or g47778.t1

24. L-threonine ammonia-lyase, EC 4.3.1.19
   L-Threonine <-> NH3 + 2-Oxobutyrate  (d0)
   Genes: g139259.t1 or g172686.t1 or g173193.t1 or g173230.t1 or g173571.t1 or g174053.t1 or g174084.t1